AGORA2 Clostridium hathewayi WAL 18680: Methane metabolism
Organism: Clostridium hathewayi WAL 18680
4 reactions and 5 genes.

reaction | equation | compartment | EC | gene rule | PMID
6P3HXI: 6-phospho-3-hexuloisomerase | D-arabino-6-Phospho-hex-3-ulose <-> D-Fructose 6-phosphate | cytosol | 5.3.1.27 | HMPREF9473_RS01525 or (WP_006782378.1 or WP_006780077.1) | -
FALDGAT: alpha,beta-Dihydroxyethyl-TPP:formaldehyde glycolaldehydetransferase | alpha,beta-Dihydroxyethyl-ThDP + formaldehyde <-> glycerone + H+ + Thiamine diphosphate | cytosol | - | WP_006779111.1 | -
X5PGAT: D-Xylulose-5-phosphate:formaldehyde glycolaldehydetransferase | formaldehyde + D-xylulose 5-phosphate(2-) <-> glycerone + Glyceraldehyde 3-phosphate | cytosol | - | WP_006779111.1 | -
MTHMOR: 5,10-Methylenetetrahydromethanopterin: NADP+ Oxidoreductase | 5,10-Methylenetetrahydromethanopterin + NADP+ <-> 5,10-Methenyl-5,6,7,8-tetrahydromethanopterin + NADPH | cytosol | - | WP_034858394.1 | -

Genes: HMPREF9473_RS01525, WP_006782378.1, WP_006780077.1, WP_006779111.1, WP_034858394.1